A KEGG organism pathway
Organism: Staphylococcus aureus subsp. aureus SA268 (CA-MRSA) (Prokaryotes > Bacteria > Bacilli > Staphylococcus)
Genes are placed on KEGG's reference pathway by orthology. The organism may not use every step.

## Reactions
  4-Methylcatechol => 2-Hydroxy-5-methyl-cis,cis-muconic semialdehyde. 4-Methylcatechol + Oxygen <=> 2-Hydroxy-5-methyl-cis,cis-muconic semialdehyde (R05295, EC 1.13.11.2). Catalysed by catechol 2,3-dioxygenase: SA268_1084, SA268_2436.
  2-Hydroxy-5-methyl-cis,cis-muconate <=> 2-Oxo-5-methyl-cis-muconate (R05389, EC 5.3.2.6). Catalysed by 4-oxalocrotonate tautomerase: SA268_1260.
  2,3-Dihydroxytoluene => 2-Hydroxy-6-keto-2,4-heptadienoate. 2,3-Dihydroxytoluene + Oxygen <=> 2-Hydroxy-6-keto-2,4-heptadienoate (R04089, EC 1.13.11.2). Catalysed by catechol 2,3-dioxygenase: SA268_1084, SA268_2436.

This pathway is Xylene degradation - Staphylococcus aureus subsp. aureus SA268 (CA-MRSA).
KEGG pathway saug00622
Class: Metabolism > Xenobiotics biodegradation and metabolism
